Terpenoid backbone biosynthesis in Chthonomonas sp. UBA2017
Subsystem of 1946326.0 (lanl/friendlyNets), a genome-scale metabolic model of Chthonomonas sp. UBA2017. It holds 15 reactions and 6 genes.
The model file names no subsystems; reactions are grouped by the subsystem or pathway that their identifiers have in BiGG, VMH, KEGG or MetaCyc, so a group may be only a fragment of its pathway.

1. 1-Deoxy-D-xylulose-5-phosphate isomeroreductase, EC 1.1.1.267
   2-C-methyl-D-erythritol4-phosphate + NADP <=> 1-deoxy-D-xylulose5-phosphate + NADPH + H+  (cytosol)
   Genes: MBL8049156.1

2. (R)-Mevalonate:NADP+ oxidoreductase (CoA acylating), EC 1.1.1.34
   2 NADPH + 2 H+ + HMG-CoA => Mevalonic acid + 2 NADP + CoA  (cytosol)

3. CTP: 2-C-Methyl-D-erythritol 4-phosphate cytidylyltransferase, EC 2.7.7.60
   CTP + 2-C-methyl-D-erythritol4-phosphate => PPi + 4--cytidine5-diphospho-2-C-methyl-D-erythritol  (cytosol)

4. ATP:4-(Cytidine 5'-diphospho)-2-C-methyl-D-erythritol 2-phosphotransferase, EC 2.7.1.148
   4--cytidine5-diphospho-2-C-methyl-D-erythritol + ATP => ADP + H+ + 2-phospho-4--cytidine5-diphospho-2-C-methyl-D-erythritol  (cytosol)
   Genes: MBL8047580.1

5. 2-Phospho-4-(cytidine 5'-diphospho)-2-C-methyl-D-erythritol CMP-lyase (cyclizing), EC 4.6.1.12
   2-phospho-4--cytidine5-diphospho-2-C-methyl-D-erythritol <=> 2-C-methyl-D-erythritol2-4-cyclodiphosphate + CMP  (cytosol)
   Genes: MBL8048085.1

6. (E)-4-hydroxy-3-methylbut-2-en-1-yl-diphosphate:oxidized ferredoxinoxidoreductase (hydrating), EC 1.17.7.1
   2 H+ + 2-C-methyl-D-erythritol2-4-cyclodiphosphate + 2 Reducedferredoxin => H2O + 1-Hydroxy-2-methyl-2-butenyl 4-diphosphate + 2 Oxidizedferredoxin  (cytosol)

7. 1-hydroxy-2-methyl-2-(E)-butenyl 4-diphosphate reductase (dmpp), EC 1.17.1.2
   1-Hydroxy-2-methyl-2-butenyl 4-diphosphate + NADH + H+ => DMAPP + H2O + NAD  (cytosol)
   Genes: MBL8049499.1

8. Dimethylallyl-diphosphate:isopentenyl-diphosphate, EC 2.5.1.1
   Isopentenyldiphosphate + DMAPP => PPi + H+ + Geranyldiphosphate  (cytosol)

9. Geranyl-diphosphate:isopentenyl-diphosphate geranyltrans-transferase, EC 2.5.1.10
   Geranyldiphosphate + Isopentenyldiphosphate => PPi + H+ + Farnesyldiphosphate  (cytosol)
   Genes: MBL8048495.1 or MBL8048686.1

10. (2E,6E)-farnesyl-diphosphate:isopentenyl-diphosphate farnesyltranstransferase (adding 4 isopentenyl units), EC 2.5.1.30
   4 Isopentenyldiphosphate + Farnesyldiphosphate => 4 PPi + 4 H+ + all-trans-Heptaprenyl diphosphate  (cytosol)

11. isopentenyl-diphosphate:NAD(P)+ oxidoreductase, EC 1.17.1.2
   NADPH + H+ + 1-Hydroxy-2-methyl-2-butenyl 4-diphosphate => H2O + NADP + Isopentenyldiphosphate  (cytosol)
   Genes: MBL8049499.1

12. (2E,6E)-farnesyl-diphosphate:isopentenyl-diphosphate cistransferase (adding 8 isopentenyl units), EC 2.5.1.31
   7 Isopentenyldiphosphate + trans,trans,cis-Geranylgeranyl diphosphate => 7 PPi + 7 H+ + Bactoprenyl diphosphate  (cytosol)

13. isopentenyl phosphate kinase, EC 2.7.4.-, 2.7.4.26
   ATP + H+ + Isopentenyl phosphate => ADP + Isopentenyldiphosphate  (cytosol)

14. S-Adenosyl-L-methionine:protein-C-terminal-S-farnesyl-L-cysteine O-methyltransferase, EC 2.1.1.100
   Protein C-terminal S-farnesyl-L-cysteine methyl ester + S-Adenosyl-homocysteine => Protein C-terminal S-farnesyl-L-cysteine + S-Adenosyl-L-methionine  (cytosol)

15. prenylcycteine methylesterase, EC 3.1.1.-
   H+ + Methanol + Protein C-terminal S-farnesyl-L-cysteine => H2O + Protein C-terminal S-farnesyl-L-cysteine methyl ester  (cytosol)

Genes: MBL8049156.1, MBL8048085.1, MBL8047580.1, MBL8049499.1, MBL8048495.1, MBL8048686.1